export in an organism or community that the file does not name
Subsystem of Model Exported from COBRA Toolbox (emilpaulitz/PCM), a genome-scale metabolic model of an organism or community that the file does not name. It holds 52 reactions.

Boundary reactions, cytosol, leaves the system: Adenosylhomocysteine; Fumarate; N-Carbamoyl-L-aspartate; Cytidine 5-monophosphate; 3-Methyl-2-oxobutanoate; Nicotinic acid ribonucleotide; O2, oxygen; Phenylalanine; 5-Phosphoribosyl 1-pyrophosphate; Serine; Shikimate; Lysine; Homocysteine; [FA0705] CoA 16:0 [Palmitoyl-CoA]; [FA0705] CoA 18:0 [Stearoyl-CoA]; [FA0705] CoA 18:1(9Z) [Oleoyl-CoA]; Choline; [FA0705] CoA 18:2(9Z,12Z) [Linoleoyl-CoA]; [FA0705] CoA 18:3(9Z,12Z,15Z) [Linolenoyl-CoA]; 3-beta-D-Galactosyl-sn-glycerol; [FA0201] FA 18:4;O [(15Z)-12-Oxophyto-10,15-dienoate]; 4-Aminobenzoate; p-ABA; trans-Zeatin riboside; Riboflavin.
Boundary reactions, chloroplast, leaves the system: Starch, X+3 glucose units; FA 16:0 chain; FA 18:0 chain; FA 18:1(9Z) chain; fatty acid backbone; FA 16:1(7Z) chain; FA 16:2(7Z,10Z) chain; FA 16:3(7Z,10Z,13Z) chain; FA 18:2(9Z,12Z) chain; FA 18:3(9Z,12Z,15Z) chain; MGDG backbone; DGDG backbone; DG backbone; PA backbone; LPA backbone; PG backbone; CDP-DG C34 backbone; PGP backbone; PC backbone; SQDG backbone; MGMG backbone; TG backbone; Phytyl chain; Chlorophyll backbone; Lipid backbone; Lipid chain; Lipid; C25-Allenic-apo-aldehyde.